Bacillus anthracis str. 'Ames Ancestor' (ModelSEED/ProjectNotebooks): Reactions with no subsystem (part 1 of 3)
Organism: Bacillus anthracis str. 'Ames Ancestor'
424 reactions and 292 genes.

reaction | equation | compartment | EC | gene rule | PMID
rxn09997: 4-amino-5-hydroxymethyl-2-methylpyrimidine synthetase | AIR + H2O <=> 0.5 O2 + Phosphate + 2 H+ + Toxopyrimidine + Glycolaldehyde | cytosol | - | peg_5365 | -
rxn09996: teichuronic acid (n=45), unlinked, GalNAc-GlcA repeated | 45 UDP-N-acetyl-D-galactosamine + 45 UDPglucuronate <=> 45 H+ + teichuronic acid (GlcA + GalNac, 45 repeating unit) + 45 UDP + 45 UMP | cytosol | - | peg_1798 | -
rxn10197: TECA4S | 30 UDP-N-acetyl-D-galactosamine + 30 UDP-glucose + H2O <=> tcam + 30 UDP + 30 UMP | cytosol | - | INITIAL | -
bio00092: Biomass | 40 ATP + 1.11259e-05 Diisoheptadecanoylphosphatidylglycerol + 1.57353e-06 glycerol teichoic acid (n=45), linked, unsubstituted + 2.84803e-06 Stearoyllipoteichoic acid (n=24), linked, unsubstituted + 6.80272e-05 Cl- + 4.03551e-05 Co2+ + 6.10501e-05 K+ + 2.08988e-06 Anteisoheptadecanoyllipoteichoic acid (n=24), linked, D-alanine substituted + 3.5966e-06 NAD + 5.95238e-05 Ca2+ + 3.11643e-06 CoA + 3.39167e-06 2-Demethylmenaquinone 8 + 9.86497e-07 tcam + 5.37461e-06 Tetrahydrofolate + 1.38621e-06 Stearoyllipoteichoic acid (n=24), linked, N-acetyl-D-glucosamine + 8.40653e-07 glycerol teichoic acid (n=45), linked, glucose substituted + 1.42401e-05 Bactoprenyl diphosphate + 1.11259e-05 Dianteisoheptadecanoylphosphatidylglycerol + 4.2517e-05 fe3 + 3.77929e-05 Cu2+ + 5.92698e-06 Isoheptadecanoylcardiolipin (B. subtilis) + 1.39031e-06 Isoheptadecanoyllipoteichoic acid (n=24), linked, N-acetyl-D-glucosamine + 2.48016e-05 Sulfate + 2.08988e-06 Isoheptadecanoyllipoteichoic acid (n=24), linked, D-alanine substituted + 6.66933e-06 ACP + 1.60875e-05 Spermidine + 7.39426e-06 CMP + 1.55164e-06 Anteisoheptadecanoyllipoteichoic acid (n=24), linked, glucose substituted + 6.33232e-06 Riboflavin + 5.39898e-06 GDP + 1.15902e-05 Dianteisoheptadecanoylphosphatidylethanolamine + 0.5 Protein + 4.96032e-06 CTP + 6.6387e-06 Peptidoglycan polymer (n subunits) + 4.329e-05 Mn2+ + 2.62219e-06 Siroheme + 40 H2O + 5.0551e-06 10-Formyltetrahydrofolate + 3.04081e-06 FAD + 4.2517e-05 Fe2+ + 0.025 DNA + 5.62873e-06 TPP + 1.55164e-06 Isoheptadecanoyllipoteichoic acid (n=24), linked, glucose substituted + 1.35281e-05 PPi + 2.8654e-06 Anteisoheptadecanoyllipoteichoic acid (n=24), linked, unsubstituted + 7.78089e-06 GSH + 1.13852e-06 glycerol teichoic acid (n=45), linked, D-ala substituted + 5.20996e-06 5-Methyltetrahydrofolate + 1.0725e-05 Phosphatidylglycerol dioctadecanoyl + 1.11557e-05 phosphatidylethanolamine dioctadecanoyl + 5.93754e-06 CDP + 1.39031e-06 Anteisoheptadecanoyllipoteichoic acid (n=24), linked, N-acetyl-D-glucosamine + 3.663e-05 Zn2+ + 3.32535e-06 Menaquinone 8 + 3.21316e-06 NADP + 4.57875e-06 GTP + 5.69995e-06 Stearoylcardiolipin (B. subtilis) + 5.9673e-06 S-Adenosyl-L-methionine + 5.92698e-06 Anteisoheptadecanoylcardiolipin (B. subtilis) + 3.87777e-06 Heme + 9.67867e-06 Pyridoxal phosphate + 1.54653e-06 Stearoyllipoteichoic acid (n=24), linked, glucose substituted + 6.88137e-06 AMP + 2.08063e-06 Stearoyllipoteichoic acid (n=24), linked, D-alanine substituted + 0.05 mRNA + 1.15902e-05 Diisoheptadecanoylphosphatidylethanolamine + 6.57722e-06 GMP + 2.8654e-06 Isoheptadecanoyllipoteichoic acid (n=24), linked, unsubstituted + 9.92063e-05 Mg + 2.6455e-05 Putrescine => 1.01914e-05 Peptidoglycan polymer (n-1 subunits) + Biomass + 40 Phosphate + 40 H+ + 40 ADP + 6.66933e-06 apo-ACP | cytosol | - | BOF | -
rxn10199: Peptidoglycan subunit synthesis | Peptidoglycan polymer (n-1 subunits) + Undecaprenyl-diphospho-N-acetylmuramoyl--N-acetylglucosamine-L-ala-D-glu-meso-2-6-diaminopimeloyl-D-ala-D-ala <=> Peptidoglycan polymer (n subunits) + Bactoprenyl diphosphate | cytosol | - | peg_2463 or peg_1663 or peg_1299 or peg_5508 or peg_1757 | -
rxn10196: Teichoic acid (D-alanine substituted) export | Peptidoglycan polymer (n-1 subunits) + Prenol-45n teichoic acid-alanine substituted <=> glycerol teichoic acid (n=45), linked, D-ala substituted + Undecaprenylphosphate | cytosol | 3.6.3.40 | peg_5404 and peg_5403 | -
rxn10195: Teichoic acid (glucose substituted) export | Peptidoglycan polymer (n-1 subunits) + Prenol-45n teichoic acid-glucose substituted <=> glycerol teichoic acid (n=45), linked, glucose substituted + Undecaprenylphosphate | cytosol | 3.6.3.40 | peg_5404 and peg_5403 | -
rxn10194: Teichoic acid (unsubstituted) export | Peptidoglycan polymer (n-1 subunits) + Prenol-45n teichoic acid <=> glycerol teichoic acid (n=45), linked, unsubstituted + Undecaprenylphosphate | cytosol | 3.6.3.40 | peg_5404 and peg_5403 | -
rxn09992: Salicin 6-phosphate glucohydrolase | Salicin-6P + H2O <=> Saligenin + D-glucose-6-phosphate | cytosol | - | peg_5343 | -
rxn00558: D-Glucose-6-phosphate ketol-isomerase | D-glucose-6-phosphate <=> D-fructose-6-phosphate | cytosol | 5.3.1.9 | peg_5050 | -
rxn00559: D-Mannose-6-phosphate ketol-isomerase | D-mannose-6-phosphate <=> D-fructose-6-phosphate | cytosol | 5.3.1.8 | peg_3048 | -
rxn00547: ATP:D-fructose 6-phosphotransferase | ATP + D-Fructose <=> ADP + D-fructose-6-phosphate | cytosol | 2.7.1.1, 2.7.1.4 | peg_1012 | -
rxn08025: Arbutin 6-phosphate glucohydrolase | Arbutin-6P + H2O <=> D-glucose-6-phosphate + Quinol | cytosol | 3.2.1.86 | peg_5343 | -
rxn00608: 6-Phospho-beta-D-glucosyl-(1,4)-D-gluxose glucohydrolase | cellobiose 6-phoshate + H2O <=> D-Glucose + D-glucose-6-phosphate | cytosol | 3.2.1.86 | peg_5343 | -
rxn01259: Isomaltose 6-alpha-D-glucanohydrolase | H2O + Brachiose <=> 2 D-Glucose | cytosol | 3.2.1.10 | peg_4200 | -
rxn08936: Maltodextrin glucosidase (maltoheptaose) | Maltoheptaose + H2O <=> D-Glucose + Maltohexaose | cytosol | - | peg_4200 | -
rxn08933: Maltodextrin glucosidase (maltotetraose) | Maltotetraose + H2O <=> Amylotriose + D-Glucose | cytosol | - | peg_4200 | -
rxn08935: Maltodextrin glucosidase (maltohexaose) | Maltohexaose + H2O <=> D-Glucose + Maltopentaose | cytosol | - | peg_4200 | -
rxn08934: Maltodextrin glucosidase (maltopentaose) | H2O + Maltopentaose <=> Maltotetraose + D-Glucose | cytosol | - | peg_4200 | -
rxn00816: Lactose galactohydrolase | LACT + H2O <=> D-Glucose + Galactose | cytosol | 3.2.1.108, 3.2.1.23 | peg_564 | -
rxn08655: Glycolate oxidase | Ubiquinone-8 + Glycolate <=> Glyoxalate + Ubiquinol-8 | cytosol | - | peg_1511 | -
rxn05734: aldehyde dehydrogenase (glyoxylate, NAD) | NAD + Glyoxalate + H2O <=> NADH + Oxalate + 2 H+ | cytosol | - | peg_1500 or peg_3613 | -
rxn09989: Maltodextrin glucosidase (dextrin) | Dextrin + 5 H2O => 6 D-Glucose | cytosol | - | peg_4200 | -
rxn10342: isohexadecanoyl-cardiolipin synthase | 2 Diisohexadecanoylphosphatidylglycerol <=> Isohexadecanoylcardiolipin (B. subtilis) + Glycerol | cytosol | - | peg_892 or peg_1415 or peg_2191 or peg_5481 or peg_1956 | -
rxn08669: Glycerophosphodiester phosphodiesterase (Glycerophosphoglycerol) | Glycerophosphoglycerol + H2O <=> Glycerol-3-phosphate + Glycerol | cytosol | 3.1.4.46 | peg_860 or peg_3567 or peg_2763 or peg_4355 | -
rxn09112: Phosphatidylglycerol synthase (n-C16:1) | CDP-1,2-dihexadec-9-enoylglycerol + Glycerol-3-phosphate <=> CMP + Phosphatidylglycerophosphate dihexadec-9-enoyl | cytosol | 2.7.8.5 | peg_3898 | -
rxn09111: Phosphatidylglycerol synthase (n-C16:0) | CDP-1,2-dihexadecanoylglycerol + Glycerol-3-phosphate <=> CMP + Phosphatidylglycerophosphate dihexadecanoyl | cytosol | 2.7.8.5 | peg_3898 | -
rxn09114: Phosphatidylglycerol synthase (n-C18:1) | CDP-1,2-dioctadec-11-enoylglycerol + Glycerol-3-phosphate <=> CMP + Phosphatidylglycerophosphate dioctadec-11-enoyl | cytosol | 2.7.8.5 | peg_3898 | -
rxn09113: Phosphatidylglycerol synthase (n-C18:0) | CDP-1,2-dioctadecanoylglycerol + Glycerol-3-phosphate <=> CMP + Phosphatidylglycerophosphate dioctadecanoyl | cytosol | 2.7.8.5 | peg_3898 | -
rxn10371: Lysophospholipase L2 (2-acylglycerophosphotidate, n-C18:0) | 2-octadecanoyl-sn-glycerol 3-phosphate + H2O <=> H+ + Glycerol-3-phosphate + ocdca_C18H35O2 | cytosol | - | peg_2012 or peg_4937 | -
rxn10368: Lysophospholipase L1 (2-acylglycerophosphotidate, n-C18:0) (periplasm) | 1-octadecanoyl-sn-glycerol 3-phosphate + H2O <=> H+ + Glycerol-3-phosphate + ocdca_C18H35O2 | cytosol | - | peg_2012 or peg_4937 | -
rxn09109: Phosphatidylglycerol synthase (n-C14:0) | Glycerol-3-phosphate + CDP-1,2-ditetradecanoylglycerol <=> CMP + Phosphatidylglycerophosphate ditetradecanoyl | cytosol | 2.7.8.5 | peg_3898 | -
rxn09108: Phosphatidylglycerol synthase (n-C12:0) | CDP-1,2-didodecanoylglycerol + Glycerol-3-phosphate <=> CMP + Phosphatidylglycerophosphate didodecanoyl | cytosol | 2.7.8.5 | peg_3898 | -
rxn09110: Phosphatidylglycerol synthase (n-C14:1) | Glycerol-3-phosphate + CDP-1,2-ditetradec-7-enoylglycerol <=> Phosphatidylglycerophosphate ditetradec-7-enoyl + CMP | cytosol | 2.7.8.5 | peg_3898 | -
rxn08797: Lysophospholipase L1 (2-acylglycerophosphotidate, n-C14:0) (periplasm) | 1-tetradecanoyl-sn-glycerol 3-phosphate + H2O <=> H+ + Glycerol-3-phosphate + Myristic acid | cytosol | 3.1.1.5 | peg_2012 or peg_4937 | -
rxn08796: Lysophospholipase L1 (2-acylglycerophosphotidate, n-C12:0) (periplasm) | H2O + 1-dodecanoyl-sn-glycerol 3-phosphate <=> ddca + H+ + Glycerol-3-phosphate | cytosol | 3.1.1.5 | peg_2012 or peg_4937 | -
rxn08799: Lysophospholipase L1 (2-acylglycerophosphotidate, n-C16:0) (periplasm) | 1-hexadecanoyl-sn-glycerol 3-phosphate + H2O <=> Palmitate + H+ + Glycerol-3-phosphate | cytosol | 3.1.1.5 | peg_2012 or peg_4937 | -
rxn08557: glycerol-3-phosphate dehydrogenase (menaquinone-8) | Menaquinone 8 + Glycerol-3-phosphate => Glycerone-phosphate + Menaquinol 8 | cytosol | 1.1.99.5 | peg_1264 | -
rxn00743: Glycerone phosphate phosphohydrolase (alkaline optimum) | Glycerone-phosphate + H2O => Glycerone + Phosphate + H+ | cytosol | 3.1.3.1, 3.1.3.2 | peg_3067 or peg_4530 | -
rxn08527: fumarate reductase | Menaquinol 8 + Fumarate <=> Menaquinone 8 + Succinate | cytosol | 1.3.99.1 | peg_4693 and peg_4694 and peg_4695 | -
rxn01816: O-Succinyl-L-homoserine succinate-lyase (adding cysteine) | Cystathionine + H+ + Succinate <=> O-Succinyl-L-homoserine + L-Cysteine | cytosol | 2.5.1.48 | peg_4439 | -
rxn09310: thiazole phosphate synthesis | ATP + 1-deoxy-D-xylulose5-phosphate + L-Cysteine + L-Tyrosine => AMP + 4-Hydroxy-benzylalcohol + PPi + L-Alanine + H2O + CO2 + 4-Methyl-5--2-phosphoethyl-thiazole | cytosol | - | peg_992 and peg_993 and peg_5131 | -
rxn05296: Protein synthesis (B. subtilis) | 0.2801 L-Asparagine + 0.3526 L-Threonine + 0.4928 L-Glutamine + 0.3653 L-Arginine + 0.2097 L-Tyrosine + 0.7723 Glycine + 0.3329 L-Phenylalanine + 0.1028 L-Tryptophan + 0.3041 L-Proline + 0.5807 L-Valine + 0.1073 L-Cysteine + 0.5051 L-Alanine + 0.5107 L-Isoleucine + 0.4091 L-Serine + 0.1546 L-Histidine + 0.2801 L-Aspartate + 0.6114 L-Lysine + 0.6555 L-Leucine + 0.4928 L-Glutamate + 0.2145 L-Methionine <=> Protein | cytosol | - | peg_440 or peg_442 or peg_4754 or peg_5601 or peg_4755 or peg_3980 or peg_4036 or peg_404 or peg_603 or peg_604 or peg_605 or peg_367 or peg_402 or peg_446 or peg_403 or peg_447 or peg_4624 or peg_4504 or peg_3934 or peg_4741 or peg_3972 or peg_4622 or peg_410 or peg_4583 or peg_4584 or peg_5598 or peg_4740 or peg_415 or peg_416 or peg_417 or peg_418 or peg_413 or peg_414 or peg_409 or peg_4739 or peg_3923 or peg_341 or peg_420 or peg_421 or peg_2313 or peg_381 or peg_5224 or peg_5465 or peg_426 or peg_4491 or peg_427 or peg_428 or peg_429 or peg_422 or peg_423 or peg_424 or peg_425 or peg_419 or peg_3958 or peg_2502 or peg_2303 or peg_4569 or peg_4008 or peg_2309 or peg_3954 or peg_4449 or peg_4526 or peg_5617 or peg_4840 or peg_430 or peg_398 or peg_431 or peg_432 or peg_4843 or peg_5497 or peg_393 or peg_3396 or peg_438 or peg_439 or peg_319 or peg_433 or peg_676 or peg_4919 or peg_1401 or peg_391 or peg_3942 or peg_5603 or peg_4757 or peg_3426 or peg_4637 | -
rxn12640: aminopeptidase | ala-L-glu-L + H2O <=> L-Alanine + L-Glutamate | cytosol | - | peg_1774 or peg_5075 or peg_4384 or peg_2607 or peg_436 or peg_5490 | -
rxn02339: 4-Hydroxy-L-glutamate:2-oxoglutarate aminotransferase | 2-Oxoglutarate + 4-Hydroxy-L-glutamate <=> 4-Hydroxy-2-oxoglutarate + L-Glutamate | cytosol | 2.6.1.23 | peg_3126 or peg_5053 or peg_2822 or peg_1753 or peg_3867 | -
rxn01210: 10-Formyltetrahydrofolate:L-glutamate ligase (ADP-forming) | ATP + 10-Formyltetrahydrofolate + L-Glutamate => 10-Formyl-THF-L-glutamate + Phosphate + H+ + ADP | cytosol | 6.3.2.12, 6.3.2.17 | peg_4636 | -
rxn12634: aminopeptidase | gly-glu-L + H2O <=> Glycine + L-Glutamate | cytosol | - | peg_1774 or peg_5075 or peg_4384 or peg_2607 or peg_436 or peg_5490 | -
rxn12641: aminopeptidase | H2O + L-alanylglycine <=> L-Alanine + Glycine | cytosol | 3.4.13.18 | peg_1774 or peg_5075 or peg_4384 or peg_2607 or peg_436 or peg_5490 | -
rxn12645: aminopeptidase | gly-asn-L + H2O <=> L-Asparagine + Glycine | cytosol | - | peg_1774 or peg_5075 or peg_4384 or peg_2607 or peg_436 or peg_5490 | -
rxn12646: aminopeptidase | H2O + Gly-Gln <=> L-Glutamine + Glycine | cytosol | 3.4.13.18 | peg_1774 or peg_5075 or peg_4384 or peg_2607 or peg_436 or peg_5490 | -
rxn12845: Gly-Leu aminopeptidase | Gly-Leu + H2O <=> Glycine + L-Leucine | cytosol | 3.4.11.2 | peg_1774 or peg_5075 or peg_4384 or peg_2607 or peg_436 or peg_5490 | -
rxn12846: Gly-Phe aminopeptidase | Gly-Phe + H2O <=> Glycine + L-Phenylalanine | cytosol | 3.4.11.2 | peg_1774 or peg_5075 or peg_4384 or peg_2607 or peg_436 or peg_5490 | -
rxn12847: Gly-Try aminopeptidase | Gly-Tyr + H2O <=> L-Tyrosine + Glycine | cytosol | 3.4.11.2 | peg_1774 or peg_5075 or peg_4384 or peg_2607 or peg_436 or peg_5490 | -
rxn12844: Gly-Cys aminopeptidase | H2O + Gly-Cys <=> L-Cysteine + Glycine | cytosol | 3.4.11.2 | peg_1774 or peg_5075 or peg_4384 or peg_2607 or peg_436 or peg_5490 | -
rxn12637: aminopeptidase | H2O + gly-asp-L <=> Glycine + L-Aspartate | cytosol | 3.4.13.18 | peg_1774 or peg_5075 or peg_4384 or peg_2607 or peg_436 or peg_5490 | -
rxn12635: aminopeptidase | Gly-Met + H2O <=> Glycine + L-Methionine | cytosol | 3.4.13.18 | peg_1774 or peg_5075 or peg_4384 or peg_2607 or peg_436 or peg_5490 | -
rxn05735: aldehyde dehydrogenase (aminoacetaldehyde, NAD) | NAD + Aminoacetaldehyde + H2O <=> NADH + 2 H+ + Glycine | cytosol | - | peg_1500 or peg_3613 | -
rxn12636: aminopeptidase | met-L-ala-L + H+ + H2O <=> L-Alanine + L-Methionine | cytosol | - | peg_1774 or peg_5075 or peg_4384 or peg_2607 or peg_436 or peg_5490 | -
rxn12642: aminopeptidase | Ala-His + H2O <=> L-Alanine + L-Histidine | cytosol | 3.4.13.18 | peg_1774 or peg_5075 or peg_4384 or peg_2607 or peg_436 or peg_5490 | -
rxn12643: aminopeptidase | Ala-Leu + H2O <=> L-Alanine + L-Leucine | cytosol | 3.4.13.18 | peg_1774 or peg_5075 or peg_4384 or peg_2607 or peg_436 or peg_5490 | -
rxn12644: aminopeptidase | ala-L-Thr-L + H2O <=> L-Threonine + L-Alanine | cytosol | - | peg_1774 or peg_5075 or peg_4384 or peg_2607 or peg_436 or peg_5490 | -
rxn02875: N-Acetylmuramoyl-Ala amidohydrolase | N-Acetylmuramoyl-Ala + H2O <=> L-Alanine + N-Acetyl-D-muramoate | cytosol | 3.5.1.28 | peg_1121 or peg_1122 or peg_3695 or peg_2290 | -
rxn12639: aminopeptidase | Ala-Gln + H2O <=> L-Glutamine + L-Alanine | cytosol | 3.4.13.18 | peg_1774 or peg_5075 or peg_4384 or peg_2607 or peg_436 or peg_5490 | -
rxn12633: aminopeptidase | ala-L-asp-L + H2O <=> L-Alanine + L-Aspartate | cytosol | 3.4.13.18 | peg_1774 or peg_5075 or peg_4384 or peg_2607 or peg_436 or peg_5490 | -
rxn05733: cysteine synthase (Thiosulfate) | trdrd + O-Acetyl-L-serine + H2S2O3 <=> L-Cysteine + Acetate + trdox + Sulfite | cytosol | 2.5.1.47, 2.5.1.49 | peg_372 or peg_1985 | -
rxn05902: Hydrogen-sulfide:ferredoxin oxidoreductase | H2S + 3 Oxidizedferredoxin + 3 H2O <=> 3 Reducedferredoxin + 7 H+ + Sulfite | cytosol | 1.8.7.1 | peg_1634 | -
rxn05939: 2-oxoglutarate synthase (rev) | Reducedferredoxin + H+ + CO2 + Succinyl-CoA <=> CoA + Oxidizedferredoxin + 2-Oxoglutarate | cytosol | 1.2.7.3 | peg_3890 and peg_3891 | -
rxn08528: fumarate reductase | 2-Demethylmenaquinol 8 + Fumarate <=> 2-Demethylmenaquinone 8 + Succinate | cytosol | 1.3.99.1 | peg_4693 and peg_4694 and peg_4695 | -
rxn08657: Glycolate oxidase | 2-Demethylmenaquinone 8 + Glycolate => Glyoxalate + 2-Demethylmenaquinol 8 | cytosol | - | peg_1511 | -
rxn08976: NADH dehydrogenase (demethylmenaquinone-8 & 0 protons) | 2-Demethylmenaquinone 8 + NADH + H+ => NAD + 2-Demethylmenaquinol 8 | cytosol | 1.6.5.2, 1.6.5.3 | peg_1471 or peg_5090 or peg_5079 or peg_5223 or peg_3227 | -
rxn10094: S-adenosylmethione:2-demethylmenaquinone methyltransferase | 2-Demethylmenaquinone 8 + S-Adenosyl-L-methionine => Menaquinone 8 + S-Adenosyl-homocysteine + H+ | cytosol | - | peg_2240 or peg_1652 or peg_2964 or peg_1720 | -
rxn11944: Methyltransferase | S-Adenosyl-homocysteine + 5-Methyltetrahydropteroyltri-L-glutamate + H+ <=> Tetrahydropteroyltri-L-glutamate + S-Adenosyl-L-methionine | cytosol | 2.1.1.- | peg_4187 | -
rxn08180: Biotin synthase | Dethiobiotin + S-Adenosyl-L-methionine + S => H+ + 5'-Deoxyadenosine + BIOT + L-Methionine | cytosol | 2.8.1.6 | peg_4303 | -
rxn08656: Glycolate oxidase | Menaquinone 8 + Glycolate => Glyoxalate + Menaquinol 8 | cytosol | - | peg_1511 | -
rxn08971: NADH dehydrogenase (menaquinone-8 & 0 protons) | Menaquinone 8 + NADH + H+ => NAD + Menaquinol 8 | cytosol | 1.6.5.3 | peg_1471 or peg_5090 or peg_5079 or peg_5223 or peg_3227 | -
rxn08901: Malate dehydrogenase (menaquinone 8 as acceptor) | L-Malate + Menaquinone 8 => Oxaloacetate + Menaquinol 8 | cytosol | 1.1.99.16 | peg_3042 | -
rxn08336: dihydroorotic acid (menaquinone-8) | Menaquinone 8 + S-Dihydroorotate => Menaquinol 8 + Orotate | cytosol | 1.3.3.1 | peg_3998 and peg_3999 | -
rxn08798: Lysophospholipase L1 (2-acylglycerophosphotidate, n-C14:1) (periplasm) | 1-tetradec-7-enoyl-sn-glycerol 3-phosphate + H2O <=> H+ + tetradecenoate + Glycerol-3-phosphate | cytosol | 3.1.1.5 | peg_2012 or peg_4937 | -
rxn08551: glycerol-3-phosphate acyltransferase (C18:0) | Octadecanoyl-ACP + Glycerol-3-phosphate => 1-octadecanoyl-sn-glycerol 3-phosphate + ACP | cytosol | 2.3.1.15 | peg_3662 or peg_3394 or peg_3967 | -
rxn05358: 2-methylbutanoyl-CoA:[acyl-carrier-protein] transferase | 2-Methylbutyryl-CoA + ACP <=> CoA + 2-methylbutyryl-ACP | cytosol | 2.3.1.0 | peg_3966 | -
rxn05359: 4-methyl-3-oxo-hexanoyl-ACP:malonyl-[acyl-carrier-protein] C-acyltransferase (decarboxylating) | 2-methylbutyryl-ACP + H+ + Malonyl-acyl-carrierprotein- => 4-methyl-3-oxo-hexanoyl-ACP + CO2 + ACP | cytosol | 2.3.1.0 | peg_1398 and peg_1397 | -
rxn05383: 3-methylbutanoyl-CoA:[acyl-carrier-protein] transferase | ACP + Isovaleryl-CoA <=> CoA + isovaleryl-ACP | cytosol | 2.3.1.0 | peg_3966 | -
rxn05384: 3-methylbutanoyl-ACP:malonyl-[acyl-carrier-protein] C-acyltransferase (decarboxylating) | H+ + Malonyl-acyl-carrierprotein- + isovaleryl-ACP => 5-methyl-3-oxo-hexanoyl-ACP + CO2 + ACP | cytosol | 2.3.1.0 | peg_1398 and peg_1397 | -
rxn05452: 14-methyl-hexa-decanoyl-ACP:[acyl-carrier-protein] transferase | CoA + 14-methyl-hexa-decanoyl-ACP <=> fa12coa + ACP | cytosol | 2.3.1.0 | peg_3966 | -
rxn10215: anteisoheptadecanoyl-1-acylglycerol-3-phosphate O-acyltransferase | fa12coa + 1-anteisoheptadecanoyl-sn-glycerol 3-phosphate => CoA + 1,2-dianteisoheptadecanoyl-sn-glycerol 3-phosphate | cytosol | 2.3.1.51 | peg_2366 or peg_509 | -
rxn10221: anteisoheptadecanoyl-phosphatidate cytidylyltransferase | CTP + 1,2-dianteisoheptadecanoyl-sn-glycerol 3-phosphate <=> CDP-1,2-dianteisoheptadecanoylglycerol + PPi | cytosol | 2.7.7.41 | peg_3937 | -
rxn10227: anteisoheptadecanoyl-CDPdiacylglycerol-serine O-phosphatidyltransferase | CDP-1,2-dianteisoheptadecanoylglycerol + L-Serine => Dianteisoheptadecanoylphosphatidylserine + CMP + H+ | cytosol | 2.7.8.8 | peg_1200 or peg_1626 | -
rxn10233: anteisoheptadecanoyl-phosphatidylserine decarboxylase | Dianteisoheptadecanoylphosphatidylserine + 2 H+ <=> Dianteisoheptadecanoylphosphatidylethanolamine + CO2 | cytosol | 4.1.1.65 | peg_4521 | -
rxn10260: anteisoheptadecanoyl-CDPdiacylglycerol:sn-glycerol-3-phosphate 3-phosphatidyltransferase | CDP-1,2-dianteisoheptadecanoylglycerol + Glycerol-3-phosphate <=> CMP + Dianteisoheptadecanoylphosphatidylglycerophosphate | cytosol | 2.7.8.5 | peg_3898 | -
rxn10266: anteisoheptadecanoyl-Phosphatidylglycerophosphate phosphohydrolase | Dianteisoheptadecanoylphosphatidylglycerophosphate + H2O => Phosphate + H+ + Dianteisoheptadecanoylphosphatidylglycerol | cytosol | 3.1.3.27 | INITIAL | -
rxn10338: anteisoheptadecanoyl-cardiolipin synthase | 2 Dianteisoheptadecanoylphosphatidylglycerol <=> Anteisoheptadecanoylcardiolipin (B. subtilis) + Glycerol | cytosol | - | peg_892 or peg_1415 or peg_2191 or peg_5481 or peg_1956 | -
rxn10341: anteisopentadecanoyl-cardiolipin synthase | 2 Dianteisopentadecanoylphosphatidylglycerol <=> Anteisopentadecanoylcardiolipin (B. subtilis) + Glycerol | cytosol | - | peg_892 or peg_1415 or peg_2191 or peg_5481 or peg_1956 | -
rxn10340: isopentadecanoyl-cardiolipin synthase | 2 Diisopentadecanoylphosphatidylglycerol <=> Isopentadecanoylcardiolipin (B. subtilis) + Glycerol | cytosol | - | peg_892 or peg_1415 or peg_2191 or peg_5481 or peg_1956 | -
rxn10336: stearoyl-cardiolipin synthase | 2 Phosphatidylglycerol dioctadecanoyl <=> Stearoylcardiolipin (B. subtilis) + Glycerol | cytosol | - | peg_892 or peg_1415 or peg_2191 or peg_5481 or peg_1956 | -
rxn10335: myristoyl-cardiolipin synthase | 2 Phosphatidylglycerol ditetradecanoyl <=> Myristoylcardiolipin (B. subtilis) + Glycerol | cytosol | - | peg_892 or peg_1415 or peg_2191 or peg_5481 or peg_1956 | -
rxn10334: palmitoyl-cardiolipin synthase | 2 Phosphatidylglycerol dihexadecanoyl <=> Palmitoylcardiolipin (B. subtilis) + Glycerol | cytosol | - | peg_892 or peg_1415 or peg_2191 or peg_5481 or peg_1956 | -
rxn10339: isotetradecanoyl-cardiolipin synthase | 2 Diisotetradecanoylphosphatidylglycerol <=> Isotetradecanoylcardiolipin (B. subtilis) + Glycerol | cytosol | - | peg_892 or peg_1415 or peg_2191 or peg_5481 or peg_1956 | -
rxn10337: isoheptadecanoyl-cardiolipin synthase | 2 Diisoheptadecanoylphosphatidylglycerol <=> Isoheptadecanoylcardiolipin (B. subtilis) + Glycerol | cytosol | - | peg_892 or peg_1415 or peg_2191 or peg_5481 or peg_1956 | -
rxn10254: anteisoheptadecanoyl-Diacylglycerol kinase | ATP + 1,2-Dianteisoheptadecanoyl-sn-glycerol <=> ADP + 1,2-dianteisoheptadecanoyl-sn-glycerol 3-phosphate | cytosol | 2.7.1.107 | peg_4483 | -
rxn10206: anteisoheptadecanoyl-glycerol-3-phosphate O-acyltransferase | fa12coa + Glycerol-3-phosphate => CoA + 1-anteisoheptadecanoyl-sn-glycerol 3-phosphate | cytosol | 2.3.1.15 | peg_3662 or peg_3394 or peg_3967 | -
rxn05453: 13-methyl-tetra-decanoyl-ACP:[acyl-carrier-protein] transferase | CoA + 13-methyl-tetra-decanoyl-ACP <=> fa3coa + ACP | cytosol | 2.3.1.0 | peg_3966 | -
rxn10217: isopentadecanoyl-1-acylglycerol-3-phosphate O-acyltransferase | 1-isopentadecanoyl-sn-glycerol 3-phosphate + fa3coa => CoA + 1,2-diisopentadecanoyl-sn-glycerol 3-phosphate | cytosol | 2.3.1.51 | peg_2366 or peg_509 | -
rxn10223: isopentadecanoyl-phosphatidate cytidylyltransferase | CTP + 1,2-diisopentadecanoyl-sn-glycerol 3-phosphate <=> PPi + CDP-1,2-diisopentadecanoylglycerol | cytosol | 2.7.7.41 | peg_3937 | -
rxn10229: isopentadecanoyl-CDPdiacylglycerol-serine O-phosphatidyltransferase | CDP-1,2-diisopentadecanoylglycerol + L-Serine => Diisopentadecanoylphosphatidylserine + CMP + H+ | cytosol | 2.7.8.8 | peg_1200 or peg_1626 | -
rxn10235: isopentadecanoyl-phosphatidylserine decarboxylase | Diisopentadecanoylphosphatidylserine + 2 H+ <=> CO2 + Diisopentadecanoylphosphatidylethanolamine | cytosol | 4.1.1.65 | peg_4521 | -
rxn10262: isopentadecanoyl-CDPdiacylglycerol:sn-glycerol-3-phosphate 3-phosphatidyltransferase | CDP-1,2-diisopentadecanoylglycerol + Glycerol-3-phosphate <=> CMP + Diisopentadecanoylphosphatidylglycerophosphate | cytosol | 2.7.8.5 | peg_3898 | -
rxn10256: isopentadecanoyl-Diacylglycerol kinase | ATP + 1,2-Diisopentadecanoyl-sn-glycerol <=> 1,2-diisopentadecanoyl-sn-glycerol 3-phosphate + ADP | cytosol | 2.7.1.107 | peg_4483 | -
rxn10208: isopentadecanoyl-glycerol-3-phosphate O-acyltransferase | Glycerol-3-phosphate + fa3coa => CoA + 1-isopentadecanoyl-sn-glycerol 3-phosphate | cytosol | 2.3.1.15 | peg_3662 or peg_3394 or peg_3967 | -
rxn05454: 15-methyl-hexa-decanoyl-ACP:[acyl-carrier-protein] transferase | CoA + 15-methyl-hexa-decanoyl-ACP <=> fa11coa + ACP | cytosol | 2.3.1.0 | peg_3966 | -
rxn10214: isoheptadecanoyl-1-acylglycerol-3-phosphate O-acyltransferase | fa11coa + 1-isoheptadecanoyl-sn-glycerol 3-phosphate => CoA + 1,2-diisoheptadecanoyl-sn-glycerol 3-phosphate | cytosol | 2.3.1.51 | peg_2366 or peg_509 | -
rxn10220: isoheptadecanoyl-phosphatidate cytidylyltransferase | CTP + 1,2-diisoheptadecanoyl-sn-glycerol 3-phosphate <=> PPi + CDP-1,2-diisoheptadecanoylglycerol | cytosol | 2.7.7.41 | peg_3937 | -
rxn10226: isoheptadecanoyl-CDPdiacylglycerol-serine O-phosphatidyltransferase | L-Serine + CDP-1,2-diisoheptadecanoylglycerol => CMP + H+ + Diisoheptadecanoylphosphatidylserine | cytosol | 2.7.8.8 | peg_1200 or peg_1626 | -
rxn10232: isoheptadecanoyl-phosphatidylserine decarboxylase | 2 H+ + Diisoheptadecanoylphosphatidylserine <=> Diisoheptadecanoylphosphatidylethanolamine + CO2 | cytosol | 4.1.1.65 | peg_4521 | -
rxn10259: isoheptadecanoyl-CDPdiacylglycerol:sn-glycerol-3-phosphate 3-phosphatidyltransferase | CDP-1,2-diisoheptadecanoylglycerol + Glycerol-3-phosphate <=> CMP + Diisoheptadecanoylphosphatidylglycerophosphate | cytosol | 2.7.8.5 | peg_3898 | -
rxn10265: isoheptadecanoyl-Phosphatidylglycerophosphate phosphohydrolase | H2O + Diisoheptadecanoylphosphatidylglycerophosphate => Diisoheptadecanoylphosphatidylglycerol + Phosphate + H+ | cytosol | 3.1.3.27 | INITIAL | -
rxn10253: isoheptadecanoyl-Diacylglycerol kinase | ATP + 1,2-Diisoheptadecanoyl-sn-glycerol <=> ADP + 1,2-diisoheptadecanoyl-sn-glycerol 3-phosphate | cytosol | 2.7.1.107 | peg_4483 | -
rxn10205: isoheptadecanoyl-glycerol-3-phosphate O-acyltransferase | fa11coa + Glycerol-3-phosphate => CoA + 1-isoheptadecanoyl-sn-glycerol 3-phosphate | cytosol | 2.3.1.15 | peg_3662 or peg_3394 or peg_3967 | -
rxn05455: 12-methyl-tridecanoyl-ACP:[acyl-carrier-protein] transferase | CoA + 12-methyl-tridecanoyl-ACP <=> fa1coa + ACP | cytosol | 2.3.1.0 | peg_3966 | -
rxn10216: isotetradecanoyl-1-acylglycerol-3-phosphate O-acyltransferase | fa1coa + 1-isotetradecanoyl-sn-glycerol 3-phosphate => 1,2-diisotetradecanoyl-sn-glycerol 3-phosphate + CoA | cytosol | 2.3.1.51 | peg_2366 or peg_509 | -
rxn10222: isotetradecanoyl-phosphatidate cytidylyltransferase | 1,2-diisotetradecanoyl-sn-glycerol 3-phosphate + CTP <=> PPi + CDP-1,2-diisotetradecanoylglycerol | cytosol | 2.7.7.41 | peg_3937 | -
rxn10228: isotetradecanoyl-CDPdiacylglycerol-serine O-phosphatidyltransferase | CDP-1,2-diisotetradecanoylglycerol + L-Serine => CMP + Diisotetradecanoylphosphatidylserine + H+ | cytosol | 2.7.8.8 | peg_1200 or peg_1626 | -
rxn10234: isotetradecanoyl-phosphatidylserine decarboxylase | Diisotetradecanoylphosphatidylserine + 2 H+ <=> Diisotetradecanoylphosphatidylethanolamine + CO2 | cytosol | 4.1.1.65 | peg_4521 | -
rxn10261: isotetradecanoyl-CDPdiacylglycerol:sn-glycerol-3-phosphate 3-phosphatidyltransferase | CDP-1,2-diisotetradecanoylglycerol + Glycerol-3-phosphate <=> CMP + Diisotetradecanoylphosphatidylglycerophosphate | cytosol | 2.7.8.5 | peg_3898 | -
rxn10255: isotetradecanoyl-Diacylglycerol kinase | ATP + 1,2-Diisotetradecanoyl-sn-glycerol <=> 1,2-diisotetradecanoyl-sn-glycerol 3-phosphate + ADP | cytosol | 2.7.1.107 | peg_4483 | -
rxn10207: isotetradecanoyl-glycerol-3-phosphate O-acyltransferase | fa1coa + Glycerol-3-phosphate => CoA + 1-isotetradecanoyl-sn-glycerol 3-phosphate | cytosol | 2.3.1.15 | peg_3662 or peg_3394 or peg_3967 | -
rxn05451: 12-methyl-tetra-decanoyl-ACP:[acyl-carrier-protein] transferase | CoA + 12-methyl-tetra-decanoyl-ACP <=> fa4coa + ACP | cytosol | 2.3.1.0 | peg_3966 | -
rxn10218: anteisopentadecanoyl-1-acylglycerol-3-phosphate O-acyltransferase | fa4coa + 1-anteisopentadecanoyl-sn-glycerol 3-phosphate => CoA + 1,2-dianteisopentadecanoyl-sn-glycerol 3-phosphate | cytosol | 2.3.1.51 | peg_2366 or peg_509 | -
rxn10224: anteisopentadecanoyl-phosphatidate cytidylyltransferase | CTP + 1,2-dianteisopentadecanoyl-sn-glycerol 3-phosphate <=> PPi + CDP-1,2-dianteisopentadecanoylglycerol | cytosol | 2.7.7.41 | peg_3937 | -
rxn10230: anteisopentadecanoyl-CDPdiacylglycerol-serine O-phosphatidyltransferase | CDP-1,2-dianteisopentadecanoylglycerol + L-Serine => CMP + H+ + Dianteisopentadecanoylphosphatidylserine | cytosol | 2.7.8.8 | peg_1200 or peg_1626 | -
rxn10236: anteisopentadecanoyl-phosphatidylserine decarboxylase | 2 H+ + Dianteisopentadecanoylphosphatidylserine <=> Dianteisopentadecanoylphosphatidylethanolamine + CO2 | cytosol | 4.1.1.65 | peg_4521 | -
rxn10263: anteisopentadecanoyl-CDPdiacylglycerol:sn-glycerol-3-phosphate 3-phosphatidyltransferase | CDP-1,2-dianteisopentadecanoylglycerol + Glycerol-3-phosphate <=> CMP + Dianteisopentadecanoylphosphatidylglycerophosphate | cytosol | 2.7.8.5 | peg_3898 | -
rxn10257: anteisopentadecanoyl-Diacylglycerol kinase | ATP + 1,2-Dianteisopentadecanoyl-sn-glycerol <=> 1,2-dianteisopentadecanoyl-sn-glycerol 3-phosphate + ADP | cytosol | 2.7.1.107 | peg_4483 | -
rxn10209: anteisopentadecanoyl-glycerol-3-phosphate O-acyltransferase | Glycerol-3-phosphate + fa4coa => CoA + 1-anteisopentadecanoyl-sn-glycerol 3-phosphate | cytosol | 2.3.1.15 | peg_3662 or peg_3394 or peg_3967 | -
rxn05456: 14-methyl-pentadecanoyl-ACP:[acyl-carrier-protein] transferase | CoA + 14-methyl-pentadecanoyl-ACP <=> fa6coa + ACP | cytosol | 2.3.1.0 | peg_3966 | -
rxn10210: isohexadecanoyl-glycerol-3-phosphate O-acyltransferase | fa6coa + Glycerol-3-phosphate => 1-isohexadecanoyl-sn-glycerol 3-phosphate + CoA | cytosol | 2.3.1.15 | peg_3662 or peg_3394 or peg_3967 | -
rxn10219: isohexadecanoyl-1-acylglycerol-3-phosphate O-acyltransferase | 1-isohexadecanoyl-sn-glycerol 3-phosphate + fa6coa => 1,2-diisohexadecanoyl-sn-glycerol 3-phosphate + CoA | cytosol | 2.3.1.51 | peg_2366 or peg_509 | -